Cysteine and methionine metabolism in Gardnerella vaginalis
Subsystem of 2702.458 (emmamglass/bacterialvaginosis_interactions), a genome-scale metabolic model of Gardnerella vaginalis. It holds 16 reactions and 17 genes.
The model file names no subsystems; reactions are grouped by the subsystem or pathway that their identifiers have in BiGG, VMH, KEGG or MetaCyc, so a group may be only a fragment of its pathway.
Gene identifiers with a prefix, such as gvg:HMPREF0421_20527, appear to be sequence matches in KEGG and can belong to other species.

reaction | equation | compartment | EC | gene rule | PMID
rxn02228_c: 3-Mercaptolactate:NAD+ oxidoreductase | 3-Mercaptolactate + NAD <=> Mercaptopyruvate + NADH + H+ | cytosol | 1.1.1.27 | gvg:HMPREF0421_20527 or gva:HMPREF0424_0663 | -
rxn34671_c: CGT | L-Glutamate + Mercaptopyruvate <=> 2-Oxoglutarate + L-Cysteine | cytosol | 2.6.1.1, 2.6.1.3 | gvg:HMPREF0421_20325 | -
rxn33740_c: L-Cysteate:2-oxoglutarate aminotransferase | L-Cysteate + 2-Oxoglutarate <=> 3-Sulfopyruvate + L-Glutamate | cytosol | 2.6.1.1 | gvg:HMPREF0421_20325 | -
rxn33295_c: 3-Sulfino-L-Alanine:2-Oxoglutarate Aminotransferase | 3-Sulfinoalanine + 2-Oxoglutarate <=> 3-Sulfinopyruvate + L-Glutamate | cytosol | 2.6.1.1 | gvg:HMPREF0421_20325 | -
rxn04934_c: (R)-2-hydroxyacid:NAD+ oxidoreductase | (2R)-3-Sulfolactate + NAD <=> NADH + H+ + 3-Sulfopyruvate | cytosol | 1.1.1.272, 1.1.1.337 | gva:HMPREF0424_0584 | -
rxn30734_c: 5'-methylthioadenosine nucleosidase | 5-Methylthioadenosine + H2O <=> 5-Methylthio-D-ribose + Adenine | cytosol | 3.2.2.16, 3.2.2.9 | gvg:HMPREF0421_20379 or gvh:HMPREF9231_1204 | -
rxn00143_c: S-Adenosyl-L-homocysteine homocysteinylribohydrolase | H2O + S-Adenosyl-homocysteine <=> S-Ribosylhomocysteine + Adenine | cytosol | 3.2.2.9 | gvg:HMPREF0421_20379 or gvh:HMPREF9231_1204 | -
rxn14169_c: S-(5-deoxy-D-ribos-5-yl)-L-homocysteine homocysteine-lyase[(4S)-4,5-dihydroxypentan-2,3-dione-forming] | S-Ribosylhomocysteine => N-(3-Oxododecanoyl)homoserine lactone + Homocysteine | cytosol | 4.4.1.21 | gvg:HMPREF0421_20913 | -
rxn35345_c: 5-Methyltetrahydrofolate:L-homocysteine S-methyltransferase | 5-Methyltetrahydrofolate + Homocysteine <=> L-Methionine + Tetrahydrofolate | cytosol | 2.1.1.13 | daa:AKL17_2636 | -
rxn28979_c: Methionine Adenosyltransferase | H2O + ATP + L-Methionine => Phosphate + PPi + S-Adenosyl-L-methionine + H+ | cytosol | 2.5.1.6 | gvh:HMPREF9231_0802 | -
rxn35283_c: DNA (cytosine-5-)-methyltransferase | DNA cytosine + S-Adenosyl-L-methionine <=> DNA 5-methylcytosine + S-Adenosyl-homocysteine + H+ | cytosol | 2.1.1.37 | plh:VT85_23895 | -
rxn33400_c: ADENOSYLHOMOCYSTEINASE-RXN | H2O + S-Adenosyl-homocysteine <=> Homocysteine + Adenosine | cytosol | 3.3.1.1 | gvh:HMPREF9231_1173 | -
rxn35284_c: 5-Methyltetrahydropteroyltriglutamate---Homocysteine S-Methyltransferase | Homocysteine + 5-Methyltetrahydropteroyltri-L-glutamate => L-Methionine + Tetrahydropteroyltri-L-glutamate | cytosol | 2.1.1.14 | gvh:HMPREF9231_0819 | -
rxn00426_c: L-Serine hydro-lyase (deaminating) | L-Serine <=> Dehydroalanine + H2O | cytosol | 4.3.1.17 | gvg:HMPREF0421_20456 | -
rxn27109_c: Serine Acetyltransferase | Acetyl-CoA + L-Serine <=> CoA + O-Acetyl-L-serine | cytosol | 2.3.1.30 | mpl:Mpal_1220 or gvg:HMPREF0421_21032 | -
rxn32343_c: Cysteine Synthase | H2S + O-Acetyl-L-serine => Acetate + L-Cysteine | cytosol | 2.5.1.47, 2.5.1.65 | pfla:Pflav_073950 or gvg:HMPREF0421_21031 | -

Genes: gvg:HMPREF0421_20527, gva:HMPREF0424_0663, gvg:HMPREF0421_20913, pfla:Pflav_073950, gvg:HMPREF0421_21031, gvg:HMPREF0421_20379, gvh:HMPREF9231_1204, daa:AKL17_2636, plh:VT85_23895, gvh:HMPREF9231_1173, gvg:HMPREF0421_20325, gvh:HMPREF9231_0802, gvh:HMPREF9231_0819, gvg:HMPREF0421_20456, gva:HMPREF0424_0584, mpl:Mpal_1220, gvg:HMPREF0421_21032